# Folate Biosynthesis (SMP0429527)

Organism: Desulfovibrio sp. 3_1_syn3
Category: Metabolite Pathway / Metabolic
Propagated by homology from SMP0000925

## Summary
The biosynthesis of folic acid begins as a product of purine nucleotides de novo biosynthesis pathway. Purine nucleotides are involved in a reaction with water through a GTP cyclohydrolase 1 protein complex, resulting in a hydrogen ion, formic acid and 7,8-dihydroneopterin 3-triphosphate. The latter compound is dephosphorylated through a dihydroneopterin triphosphate pyrophosphohydrolase resulting in the release of a pyrophosphate, hydrogen ion and 7,8-dihydroneopterin 3-phosphate. The latter product reacts with water spontaneously resulting in the release of a phosphate and a 7,8 -dihydroneopterin. 7,8 -dihydroneopterin reacts with a dihydroneopterin aldolase, releasing a glycoaldehyde and 6-hydroxymethyl-7,9-dihydropterin. Continuing, 6-hydroxymethyl-7,9-dihydropterin is phosphorylated with a ATP-driven 6-hydroxymethyl-7,8-dihydropterin pyrophosphokinase resulting in a (2-amino-4-hydroxy-7,8-dihydropteridin-6-yl)methyl diphosphate. Chorismate is metabolized by reacting with L-glutamine through a 4-amino-4-deoxychorismate synthase resulting in L-glutamic acid and 4-amino-4-deoxychorismate. The latter product is then catalyzed via an aminodeoxychorismate lyase resulting in pyruvic acid, hydrogen ion and p-aminobenzoic acid. (2-amino-4-hydroxy-7,8-dihydropteridin-6-yl)methyl diphosphate and p-aminobenzoic acid react with the help of a dihydropteroate synthase resulting in pyrophosphate and 7,8-dihydropteroic acid. This compound then reacts with L-glutamic acid through an ATP driven bifunctional folylpolyglutamate synthease / dihydrofolate synthease resulting in a 7,8-dihydrofolate monoglutamate. 7,8-dihydrofolate monoglutamate is then reduced via a NADPH mediated dihydrofolate reductase resulting in a tetrahydrofate which will continue and become a metabolite of the folate pathway